Viral life cycle - HIV-1 - Paraburkholderia phytofirmans OLGA172
KEGG pathway buz03250
Organism: Paraburkholderia phytofirmans OLGA172 (Prokaryotes > Bacteria > Betaproteobacteria > Paraburkholderia)
Derived from the reference map by orthology, which does not show that the pathway is active here.
Class: Genetic Information Processing > Information processing in viruses

Genes
  AYM40_13020: peptidylprolyl isomerase [K03767; EC 5.2.1.8]
